Nicotinate and nicotinamide metabolism in Leuconostoc carnosum JB16
Subsystem of KBase model GCF_000300135.1, a genome-scale metabolic model of Leuconostoc carnosum JB16. It holds 11 reactions and 7 genes.
The model file names no subsystems; reactions are grouped by the subsystem or pathway that their identifiers have in BiGG, VMH, KEGG or MetaCyc, so a group may be only a fragment of its pathway.

1. ATP:NAD+ 2'-phosphotransferase, EC 2.7.1.23
   ATP + NAD <-> NADP + ADP + H+  (cytosol)
   Genes: C270_RS02990

2. glycerone phosphate:iminosuccinate alkyltransferase (cyclizing), EC 2.5.1.72
   Glycerone-phosphate + Iminoaspartate -> 2 H2O + Phosphate + Quinolinate  (cytosol)

3. Nicotinate-nucleotide:pyrophosphate phosphoribosyltransferase (carboxylating), EC 2.4.2.19
   H+ + PRPP + Quinolinate -> CO2 + PPi + Nicotinate ribonucleotide  (cytosol)

4. Nicotinate D-ribonucleotide phosphohydrolase, EC 3.1.3.5
   H2O + Nicotinate ribonucleotide -> Phosphate + Nicotinate D-ribonucleoside  (cytosol)
   Genes: C270_RS07665

5. ATP:nicotinamide-nucleotide adenylyltransferase, EC 2.7.7.1, 2.7.7.18
   ATP + Nicotinate ribonucleotide <-> PPi + Deamido-NAD  (cytosol)
   Genes: C270_RS06245

6. deamido-NAD+:ammonia ligase (AMP-forming), EC 6.3.1.5, 6.3.5.1
   ATP + NH3 + Deamido-NAD -> NAD + PPi + AMP + 2 H+  (cytosol)
   Genes: C270_RS05700

7. Nicotinate D-ribonucleotide:diphosphate phosphoribosyltransferase, EC 2.4.2.11
   PPi + Nicotinate ribonucleotide <-> PRPP + Niacin  (cytosol)
   Genes: C270_RS05695

8. nicotinamide-D-ribonucleotide:diphosphate phospho-alpha-D-ribosyltransferase, EC 2.4.2.12
   PPi + Nicotinamide ribonucleotide <-> PRPP + Nicotinamide  (cytosol)
   Genes: C270_RS03080

9. Nicotinamide ribonucleotide phosphohydrolase, EC 3.1.3.5
   H2O + Nicotinamide ribonucleotide -> Phosphate + N-Ribosylnicotinamide  (cytosol)
   Genes: C270_RS07665

10. ATP:N-ribosylnicotinamide 5'-phosphotransferase, EC 2.7.1.22
   ATP + N-Ribosylnicotinamide <-> ADP + H+ + Nicotinamide ribonucleotide  (cytosol)
   Genes: C270_RS05645

11. ATP:nicotinamide-nucleotide adenylyltransferase, EC 2.7.7.1, 2.7.7.18
   ATP + Nicotinamide ribonucleotide <-> NAD + PPi  (cytosol)
   Genes: C270_RS05645